Organism: Homo sapiens
Category: Metabolic

Summary
A triglyceride (TG, triacylglycerol, TAG, or triacylglyceride) is an ester derived from glycerol and three fatty acids. Triglycerides are the main constituents of body fat in humans and other animals, as well as vegetable fat. They are also present in the blood to enable the bidirectional transference of adipose fat and blood glucose from the liver, and are a major component of human skin oils. (Wikipedia) De novo biosynthesis of triglycerides is also known as the phosphatidic acid pathway, and it is mainly associated with the liver and adipose tissue. All membrane-localized enzymes are coloured dark green in the image. First, dihydroxyacetone phosphate (or glycerone phosphate) from glycolysis is used by the cytosolic enzyme glycerol-3-phosphate dehydrogenase [NAD(+)] to synthesize sn-glycerol 3-phosphate. Second, the mitochondrial outer membrane enzyme glycerol-3-phosphate acyltransferase esterifies an acyl-group to the sn-1 position of sn-glycerol 3-phosphate to form 1-acyl-sn-glycerol 3-phosphate (lysophosphatidic acid or LPA). The next three steps are localized to the endoplasmic reticulum membrane. The enzyme 1-acyl-sn-glycerol-3-phosphate acyltransferase converts LPA into phosphatidic acid (1,2-diacyl-sn-glycerol 3-phosphate) by esterifying an acyl-group to the sn-2 position of the glycerol backbone. Next, magnesium-dependent phosphatidate phosphatase catalyzes the conversion of phosphatidic acid into diacylglycerol. Last, the enzyme diacylglycerol O-acyltransferase synthesizes triacylglycerol from diacylglycerol and a fatty acyl-CoA.

Steps
1. NADH + Dihydroxyacetone phosphate + Hydrogen Ion => NAD + Glycerol 3-phosphate; catalyst: Glycerol-3-phosphate dehydrogenase [NAD(+)], cytoplasmic (GPD1)
2. Osbondoyl-CoA + Glycerol 3-phosphate => Coenzyme A + LPA(22:5(4Z,7Z,10Z,13Z,16Z)/0:0); catalyst: Glycerol-3-phosphate acyltransferase 1, mitochondrial (GPAM)
3. LPA(22:5(4Z,7Z,10Z,13Z,16Z)/0:0) + Stearidonoyl-CoA => Coenzyme A + PA(22:5(4Z,7Z,10Z,13Z,16Z)/18:4(6Z,9Z,12Z,15Z)); catalyst: 1-acyl-sn-glycerol-3-phosphate acyltransferase alpha (AGPAT1)
4. Water + PA(22:5(4Z,7Z,10Z,13Z,16Z)/18:4(6Z,9Z,12Z,15Z)) => DG(22:5(4Z,7Z,10Z,13Z,16Z)/18:4(6Z,9Z,12Z,15Z)/0:0) + Phosphate; catalyst: Phosphatidate phosphatase LPIN1 (LPIN1)
5. alpha-Linolenoyl-CoA + DG(22:5(4Z,7Z,10Z,13Z,16Z)/18:4(6Z,9Z,12Z,15Z)/0:0) => Coenzyme A + TG(22:5(4Z,7Z,10Z,13Z,16Z)/18:4(6Z,9Z,12Z,15Z)/18:3(9Z,12Z,15Z)); catalyst: Diacylglycerol O-acyltransferase 1 (DGAT1)

Linked pathways
Glycolysis via Dihydroxyacetone phosphate

Proteins
Glycerol-3-phosphate acyltransferase 1, mitochondrial (GPAM, Q9HCL2); Glycerol-3-phosphate dehydrogenase [NAD(+)], cytoplasmic (GPD1, P21695); 1-acyl-sn-glycerol-3-phosphate acyltransferase alpha (AGPAT1, Q99943); Diacylglycerol O-acyltransferase 1 (DGAT1, O75907); Phosphatidate phosphatase LPIN1 (LPIN1, Q14693)

Metabolites
Coenzyme A; DG(22:5(4Z,7Z,10Z,13Z,16Z)/18:4(6Z,9Z,12Z,15Z)/0:0); Dihydroxyacetone phosphate; Glycerol 3-phosphate; Hydrogen Ion; LPA(22:5(4Z,7Z,10Z,13Z,16Z)/0:0); NAD; NADH; Osbondoyl-CoA; PA(22:5(4Z,7Z,10Z,13Z,16Z)/18:4(6Z,9Z,12Z,15Z)); Phosphate; Stearidonoyl-CoA; TG(22:5(4Z,7Z,10Z,13Z,16Z)/18:4(6Z,9Z,12Z,15Z)/18:3(9Z,12Z,15Z)); Water; alpha-Linolenoyl-CoA

References
PMID 18238778, PMID 21873652, PMID 16214399, PMID 8944226, PMID 24549054, PMID 7772607, PMID 14702039, PMID 17974005

Pathway: De Novo Triacylglycerol Biosynthesis TG(22:5(4Z,7Z,10Z,13Z,16Z)/18:4(6Z,9Z,12Z,15Z)/18:3(9Z,12Z,15Z)) (SMP0025592, PW026467)